Coproplasma_avistercoris_corn_gapFilled_adapted (ParkinsonLab/Chicken_microbiome): glycolysis II (from fructose 6-phosphate)
Organism: an organism or community that the file does not name
31 reactions and 7 genes.

1. ATP:pyruvate 2-O-phosphotransferase (rxn00148_c0), EC 2.7.1.40
   H+ + ADP + Phosphoenolpyruvate → Pyruvate + ATP  (cytosol)
   Genes: k141_741_13626_15041

2. GTP:pyruvate 2-O-phosphotransferase (rxn00304_c0), EC 2.7.1.40
   H+ + Phosphoenolpyruvate + GDP → Pyruvate + GTP  (cytosol)
   Genes: k141_741_13626_15041

3. UTP:pyruvate 2-O-phosphotransferase (rxn00460_c0), EC 2.7.1.40
   H+ + UDP + Phosphoenolpyruvate → Pyruvate + UTP  (cytosol)
   Genes: k141_741_13626_15041

4. UTP:D-fructose-6-phosphate 1-phosphotransferase (rxn00556_c0), EC 2.7.1.11
   UTP + D-fructose-6-phosphate → H+ + UDP + D-fructose-1,6-bisphosphate  (cytosol)
   Genes: k141_261_5882_6838 or k141_307_11396_10335

5. D-fructose-1,6-bisphosphate D-glyceraldehyde-3-phosphate-lyase (glycerone-phosphate-forming) (rxn00786_c0), EC 4.1.2.13, 4.1.2.7
   D-fructose-1,6-bisphosphate ⇌ Glyceraldehyde3-phosphate + Glycerone-phosphate  (cytosol)

6. D-glyceraldehyde-3-phosphate aldose-ketose-isomerase (rxn00747_c0), EC 5.3.1.1
   Glyceraldehyde3-phosphate ⇌ Glycerone-phosphate  (cytosol)
   Genes: k141_735_14973_15704

7. Sedoheptulose 1,7-bisphosphate D-glyceraldehyde-3-phosphate-lyase (rxn01334_c0), EC 4.1.2.13, 4.1.2.7
   Sedoheptulose 1,7-bisphosphate ⇌ Glycerone-phosphate + D-Erythrose4-phosphate  (cytosol)

8. D-Fructose 1-phosphate D-glyceraldehyde-3-phosphate-lyase (rxn01870_c0), EC 4.1.2.13, 4.1.2.7
   D-fructose-1-phosphate ⇌ Glycerone-phosphate + D-Glyceraldehyde  (cytosol)

9. beta-D-fructose-1,6-bisphosphate D-glyceraldehyde-3-phosphate-lyase (glycerone-phosphate-forming) (rxn15116_c0), EC 4.1.2.13, 4.1.2.7
   1,6-di-O-phosphonato-beta-D-fructofuranose ⇌ Glyceraldehyde3-phosphate + Glycerone-phosphate  (cytosol)

10. UTP:Sedoheptulose 7-phosphate 1-phosphotransferase (rxn01347_c0), EC 2.7.1.11
   UTP + Sedoheptulose7-phosphate → H+ + UDP + Sedoheptulose 1,7-bisphosphate  (cytosol)
   Genes: k141_261_5882_6838 or k141_307_11396_10335

11. UTP:D-Tagatose 6-phosphate 1-phosphotransferase (rxn02316_c0), EC 2.7.1.11
   UTP + D-Tagatose 6-phosphate → H+ + UDP + D-Tagatose 1,6-biphosphate  (cytosol)
   Genes: k141_261_5882_6838 or k141_307_11396_10335

12. UTP:D-fructose-6-phosphate 1-phosphotransferase (rxn15065_c0), EC 2.7.1.11
   UTP + 6-O-phosphonato-beta-D-fructofuranose → H+ + UDP + 1,6-di-O-phosphonato-beta-D-fructofuranose  (cytosol)
   Genes: k141_261_5882_6838 or k141_307_11396_10335

13. ATP:D-fructose-6-phosphate 1-phosphotransferase (rxn00545_c0), EC 2.7.1.11
   ATP + D-fructose-6-phosphate → H+ + ADP + D-fructose-1,6-bisphosphate  (cytosol)
   Genes: k141_261_5882_6838 or k141_307_11396_10335

14. dATP:pyruvate 2-O-phosphotransferase (rxn00840_c0), EC 2.7.1.40
   H+ + Phosphoenolpyruvate + dADP → Pyruvate + dATP  (cytosol)
   Genes: k141_741_13626_15041

15. 2-Phospho-D-glycerate 2,3-phosphomutase (rxn01106_c0), EC 5.4.2.12
   2-Phospho-D-glycerate ⇌ 3-Phosphoglycerate  (cytosol)
   Genes: k141_735_15789_17336

16. ATP:3-phospho-D-glycerate 1-phosphotransferase (rxn01100_c0), EC 2.7.2.3
   ATP + 3-Phosphoglycerate ⇌ ADP + 1,3-Bisphospho-D-glycerate  (cytosol)
   Genes: k141_735_12685_13941

17. ATP:Sedoheptulose 7-phosphate 1-phosphotransferase (rxn01343_c0), EC 2.7.1.11
   ATP + Sedoheptulose7-phosphate → H+ + ADP + Sedoheptulose 1,7-bisphosphate  (cytosol)
   Genes: k141_261_5882_6838 or k141_307_11396_10335

18. dGTP:pyruvate 2-O-phosphotransferase (rxn01354_c0), EC 2.7.1.40
   H+ + Phosphoenolpyruvate + dGDP → Pyruvate + dGTP  (cytosol)
   Genes: k141_741_13626_15041

19. NTP:pyruvate O2-phosphotransferase (rxn01667_c0), EC 2.7.1.40
   H+ + Phosphoenolpyruvate + NDP → Pyruvate + NTP  (cytosol)
   Genes: k141_741_13626_15041

20. ATP:D-tagatose-6-phosphate 1-phosphotransferase (rxn02314_c0), EC 2.7.1.11
   ATP + D-Tagatose 6-phosphate → H+ + ADP + D-Tagatose 1,6-biphosphate  (cytosol)
   Genes: k141_261_5882_6838 or k141_307_11396_10335 or k141_424_553_1446

21. ATP:D-fructose-6-phosphate 1-phosphotransferase (rxn15493_c0), EC 2.7.1.11
   ATP + 6-O-phosphonato-beta-D-fructofuranose → H+ + ADP + 1,6-di-O-phosphonato-beta-D-fructofuranose  (cytosol)
   Genes: k141_261_5882_6838 or k141_307_11396_10335

22. CTP:pyruvate 2-O-phosphotransferase (rxn00411_c0), EC 2.7.1.40
   H+ + Phosphoenolpyruvate + CDP → Pyruvate + CTP  (cytosol)
   Genes: k141_741_13626_15041

23. CTP:D-fructose-6-phosphate 1-phosphotransferase (rxn00554_c0), EC 2.7.1.11
   CTP + D-fructose-6-phosphate → H+ + CDP + D-fructose-1,6-bisphosphate  (cytosol)
   Genes: k141_261_5882_6838 or k141_307_11396_10335

24. CTP:Sedoheptulose 7-phosphate 1-phosphotransferase (rxn01346_c0), EC 2.7.1.11
   CTP + Sedoheptulose7-phosphate → H+ + CDP + Sedoheptulose 1,7-bisphosphate  (cytosol)
   Genes: k141_261_5882_6838 or k141_307_11396_10335

25. CTP:D-Tagatose 6-phosphate 1-phosphotransferase (rxn02315_c0), EC 2.7.1.11
   CTP + D-Tagatose 6-phosphate → H+ + CDP + D-Tagatose 1,6-biphosphate  (cytosol)
   Genes: k141_261_5882_6838 or k141_307_11396_10335

26. CTP:D-fructose-6-phosphate 1-phosphotransferase (rxn15063_c0), EC 2.7.1.11
   CTP + 6-O-phosphonato-beta-D-fructofuranose → H+ + CDP + 1,6-di-O-phosphonato-beta-D-fructofuranose  (cytosol)
   Genes: k141_261_5882_6838 or k141_307_11396_10335

27. ITP:pyruvate 2-O-phosphotransferase (rxn00517_c0), EC 2.7.1.40
   H+ + Phosphoenolpyruvate + IDP → Pyruvate + ITP  (cytosol)
   Genes: k141_741_13626_15041

28. ITP:D-fructose-6-phosphate 1-phosphotransferase (rxn00557_c0), EC 2.7.1.11
   ITP + D-fructose-6-phosphate → H+ + IDP + D-fructose-1,6-bisphosphate  (cytosol)
   Genes: k141_261_5882_6838 or k141_307_11396_10335

29. ITP:Sedoheptulose 7-phosphate 1-phosphotransferase (rxn01348_c0), EC 2.7.1.11
   ITP + Sedoheptulose7-phosphate → H+ + IDP + Sedoheptulose 1,7-bisphosphate  (cytosol)
   Genes: k141_261_5882_6838 or k141_307_11396_10335

30. ITP:D-Tagatose 6-phosphate 1-phosphotransferase (rxn02317_c0), EC 2.7.1.11
   ITP + D-Tagatose 6-phosphate → H+ + IDP + D-Tagatose 1,6-biphosphate  (cytosol)
   Genes: k141_261_5882_6838 or k141_307_11396_10335

31. ITP:D-fructose-6-phosphate 1-phosphotransferase (rxn15066_c0), EC 2.7.1.11
   ITP + 6-O-phosphonato-beta-D-fructofuranose → H+ + IDP + 1,6-di-O-phosphonato-beta-D-fructofuranose  (cytosol)
   Genes: k141_261_5882_6838 or k141_307_11396_10335

Genes: k141_741_13626_15041, k141_261_5882_6838, k141_307_11396_10335, k141_735_14973_15704, k141_735_12685_13941, k141_735_15789_17336, k141_424_553_1446